Cardiolipin Biosynthesis CL(14:0/18:1(9Z)/20:5(5Z,8Z,11Z,14Z,17Z)/14:0) (SMP0200974, PW202667)

Organism: Homo sapiens
Category: Metabolic

Summary
Cardiolipin (CL) is an important component of the inner mitochondrial membrane where it constitutes about 20% of the total lipid composition. It is essential for the optimal function of numerous enzymes that are involved in mitochondrial energy metabolism (Wikipedia). Cardiolipin biosynthesis occurs mainly in the mitochondria, but there also exists an alternative synthesis route for CDP-diacylglycerol that takes place in the endoplasmic reticulum. This second route may supplement this pathway. All membrane-localized enzymes are coloured dark green in the image. First, dihydroxyacetone phosphate (or glycerone phosphate) from glycolysis is used by the cytosolic enzyme glycerol-3-phosphate dehydrogenase [NAD(+)] to synthesize sn-glycerol 3-phosphate. Second, the mitochondrial outer membrane enzyme glycerol-3-phosphate acyltransferase esterifies an acyl-group to the sn-1 position of sn-glycerol 3-phosphate to form 1-acyl-sn-glycerol 3-phosphate (lysophosphatidic acid or LPA). Third, the enzyme 1-acyl-sn-glycerol-3-phosphate acyltransferase converts LPA into phosphatidic acid (PA or 1,2-diacyl-sn-glycerol 3-phosphate) by esterifying an acyl-group to the sn-2 position of the glycerol backbone. PA is then transferred to the inner mitochondrial membrane to continue cardiolipin synthesis. Fourth, magnesium-dependent phosphatidate cytidylyltransferase catalyzes the conversion of PA into CDP-diacylglycerol. Fifth, CDP-diacylglycerol--glycerol-3-phosphate 3-phosphatidyltransferase synthesizes phosphatidylglycerophosphate (PGP). Sixth, phosphatidylglycerophosphatase and protein-tyrosine phosphatase dephosphorylates PGP to form phosphatidylglycerol (PG). Last, cardiolipin synthase catalyzes the synthesis of cardiolipin by transferring a phosphatidyl group from a second CDP-diacylglycerol to PG. It requires a divalent metal cation cofactor.

Proteins
Glycerol-3-phosphate dehydrogenase [NAD(+)], cytoplasmic (GPD1, P21695); 1-Acyl-sn-glycerol-3-phosphate acyltransferase epsilon (AGPAT5, Q9NUQ2); Phosphatidate cytidylyltransferase 2 (CDS2, O95674); CDP-diacylglycerol--glycerol-3-phosphate 3-phosphatidyltransferase, mitochondrial (PGS1, Q32NB8); Phosphatidylglycerophosphatase and protein-tyrosine phosphatase 1 (PTPMT1, Q8WUK0); Cardiolipin synthase (CRLS1, Q9UJA2); Glycerol-3-phosphate acyltransferase

Genes in the diagram
GPAM

Metabolites
CDP-DG(14:0/18:1(9Z)); Coenzyme A; Cytidine monophosphate; Cytidine triphosphate; Dihydroxyacetone phosphate; Glycerol 3-phosphate; Hydrogen Ion; LysoPA(14:0/0:0); NAD; NADH; Oleoyl-CoA; PA(14:0/18:1(9Z)); PG(16:0/16:0); PGP(14:0/18:1(9Z)); Phosphate; Pyrophosphate; Tetradecanoyl-CoA ; Water

Reactions among these elements
1. Dihydroxyacetone phosphate + NADH => Glycerol 3-phosphate + NAD; catalyst: Glycerol-3-phosphate dehydrogenase [NAD(+)], cytoplasmic (GPD1)
2. CDP-DG(14:0/18:1(9Z)) + Glycerol 3-phosphate => PGP(14:0/18:1(9Z)) + Cytidine monophosphate; catalyst: CDP-diacylglycerol--glycerol-3-phosphate 3-phosphatidyltransferase, mitochondrial
3. Tetradecanoyl-CoA  + Glycerol 3-phosphate => Coenzyme A + LysoPA(14:0/0:0); catalyst: Glycerol-3-phosphate acyltransferase (GPAM), glycerol-3-phosphate acyltransferase
4. LysoPA(14:0/0:0) + Oleoyl-CoA => Coenzyme A + PA(14:0/18:1(9Z)); catalyst: 1-Acyl-sn-glycerol-3-phosphate acyltransferase epsilon

References
PMID 16678169, PMID 21173190, PMID 22409430, PMID 18238778, PMID 16460752, PMID 24549054, PMID 7772607, PMID 14702039, PMID 17974005